Pathway: Glycerophospholipid metabolism - Lachnospiraceae bacterium JLR.KK008
KEGG pathway lbp00564
Organism: Lachnospiraceae bacterium JLR.KK008 (Prokaryotes > Bacteria > Clostridia > unclassified Lachnospiraceae)
The steps and any description are KEGG's general ones. This genome's genes are matched to them by orthology.
Only part of this genome's gene assignments is listed here.
Class: Metabolism > Lipid metabolism

Reactions:
sn-Glycerol 3-phosphate => 1-Acyl-sn-glycerol 3-phosphate. Acyl phosphate + sn-Glycerol 3-phosphate <=> 1-Acyl-sn-glycerol 3-phosphate + Orthophosphate (R12241, EC 2.3.1.275). Catalysed by acyl phosphate:glycerol-3-phosphate acyltransferase: plsY (V1224_09615).
CDP-diacylglycerol => Phosphatidylglycerophosphate. CDP-diacylglycerol + sn-Glycerol 3-phosphate <=> CMP + Phosphatidylglycerophosphate (R01801, EC 2.7.8.5). Catalysed by CDP-diacylglycerol---glycerol-3-phosphate 3-phosphatidyltransferase: pgsA (V1224_10795).
Phosphatidylglycerol => Cardiolipin. 2 Phosphatidylglycerol <=> Cardiolipin + Glycerol (R07390, EC 2.7.8.-). Catalysed by cardiolipin synthase A/B: cls (V1224_01040), cls (V1224_08630).
